A KEGG organism pathway
Organism: Allobosea sp. NBC_00550 (Prokaryotes > Bacteria > Alphaproteobacteria > Allobosea)
The steps and any description are KEGG's general ones. This genome's genes are matched to them by orthology.
Only part of this genome's gene assignments is listed here.

Reaction sequence 1 (genes listed for only part of it):
1) 2-Oxoglutarate + Enzyme N6-(lipoyl)lysine => [Dihydrolipoyllysine-residue succinyltransferase] S-succinyldihydrolipoyllysine. Reaction R00621 then R03316 or R01700.
2) [Dihydrolipoyllysine-residue succinyltransferase] S-succinyldihydrolipoyllysine <=> Succinyl-CoA + Enzyme N6-(dihydrolipoyl)lysine. Succinyl-CoA + Enzyme N6-(dihydrolipoyl)lysine <=> CoA + [Dihydrolipoyllysine-residue succinyltransferase] S-succinyldihydrolipoyllysine (R02570, EC 2.3.1.61). Catalysed by 2-oxoglutarate dehydrogenase E2 component (dihydrolipoamide succinyltransferase): odhB (NWE53_14030).
3) Enzyme N6-(dihydrolipoyl)lysine <=> Enzyme N6-(lipoyl)lysine. Enzyme N6-(dihydrolipoyl)lysine + NAD+ <=> Enzyme N6-(lipoyl)lysine + NADH + H+ (R07618, EC 1.8.1.4). Catalysed by dihydrolipoyl dehydrogenase: lpdA (NWE53_05970), lpdA (NWE53_14010), lpdA (NWE53_23030).
4) Succinyl-CoA <=> Succinate. ATP + Succinate + CoA <=> ADP + Orthophosphate + Succinyl-CoA (R00405, EC 6.2.1.5). Catalysed by succinyl-CoA synthetase alpha subunit: sucD (NWE53_14040); succinyl-CoA synthetase beta subunit: sucC (NWE53_14045).
5) Succinate <=> Fumarate. Quinone + Succinate <=> Hydroquinone + Fumarate (R02164, EC 1.3.5.1). Catalysed by succinate dehydrogenase flavoprotein subunit: sdhA (NWE53_17935); succinate dehydrogenase cytochrome b subunit: sdhC (NWE53_17945); succinate dehydrogenase membrane anchor subunit: sdhD (NWE53_17940).
6) Fumarate <=> (S)-Malate. (S)-Malate <=> Fumarate + H2O (R01082, EC 4.2.1.2). Catalysed by fumarate hydratase, class II: fumC (NWE53_09770).
7) (S)-Malate <=> Oxaloacetate. (S)-Malate + NAD+ <=> Oxaloacetate + NADH + H+ (R00342, EC 1.1.1.37). Catalysed by malate dehydrogenase: mdh (NWE53_14050).

Reaction sequence 2 (genes listed for only part of it):
1) Oxaloacetate + Acetyl-CoA <=> Citrate. Citrate + CoA <=> Acetyl-CoA + H2O + Oxaloacetate (R00351, EC 2.3.3.1). Catalysed by citrate synthase: NWE53_25645.
2) Citrate <=> Isocitrate. Citrate <=> cis-Aconitate + H2O (R01325, EC 4.2.1.3). Catalysed by aconitate hydratase A / 2-methylisocitrate dehydratase: acnA (NWE53_18705), acnA (NWE53_21695). Then: Isocitrate <=> cis-Aconitate + H2O (R01900, EC 4.2.1.3). Catalysed by aconitate hydratase A / 2-methylisocitrate dehydratase: acnA. Alternatively: Citrate <=> Isocitrate (R01324, EC 4.2.1.3). Catalysed by aconitate hydratase A / 2-methylisocitrate dehydratase: acnA.
3) Isocitrate => 2-Oxoglutarate. Reaction R01899 then R00268 or R00267 or R00709.

Further reactions:
- Pyruvate + Thiamin diphosphate => 2-(alpha-Hydroxyethyl)thiamine diphosphate. Pyruvate + Thiamin diphosphate <=> 2-(alpha-Hydroxyethyl)thiamine diphosphate + CO2 (R00014, EC 1.2.4.1). Catalysed by pyruvate dehydrogenase E1 component subunit alpha: pdhA (NWE53_05955).
- 2-(alpha-Hydroxyethyl)thiamine diphosphate + Enzyme N6-(lipoyl)lysine <=> [Dihydrolipoyllysine-residue acetyltransferase] S-acetyldihydrolipoyllysine + Thiamin diphosphate (R03270, EC 1.2.4.1). Catalysed by pyruvate dehydrogenase E1 component subunit alpha: pdhA.
- [Dihydrolipoyllysine-residue acetyltransferase] S-acetyldihydrolipoyllysine <=> Acetyl-CoA + Enzyme N6-(dihydrolipoyl)lysine. Acetyl-CoA + Enzyme N6-(dihydrolipoyl)lysine <=> CoA + [Dihydrolipoyllysine-residue acetyltransferase] S-acetyldihydrolipoyllysine (R02569, EC 2.3.1.12). Catalysed by pyruvate dehydrogenase E2 component (dihydrolipoyllysine-residue acetyltransferase): NWE53_05965.
- Oxaloacetate => Phosphoenolpyruvate. ATP + Oxaloacetate <=> ADP + Phosphoenolpyruvate + CO2 (R00341, EC 4.1.1.49). Catalysed by phosphoenolpyruvate carboxykinase (ATP): NWE53_23160.

Name of this pathway: Citrate cycle (TCA cycle) - Allobosea sp. NBC_00550
KEGG pathway bow00020
Class: Metabolism > Carbohydrate metabolism

The citrate cycle (TCA cycle, Krebs cycle) is an important aerobic pathway for the final steps of the oxidation of carbohydrates and fatty acids. The cycle starts with acetyl-CoA, the activated form of acetate, derived from glycolysis and pyruvate oxidation for carbohydrates and from beta oxidation of fatty acids. The two-carbon acetyl group in acetyl-CoA is transferred to the four-carbon compound of oxaloacetate to form the six-carbon compound of citrate. In a series of reactions two carbons in citrate are oxidized to CO2 and the reaction pathway supplies NADH for use in the oxidative phosphorylation and other metabolic processes. The pathway also supplies important precursor metabolites including 2-oxoglutarate. At the end of the cycle the remaining four-carbon part is transformed back to oxaloacetate. According to the genome sequence data, many organisms seem to lack genes for the full cycle, but contain genes for specific segments.

Modules complete in this genome:
- Citrate cycle, first carbon oxidation, oxaloacetate => 2-oxoglutarate (M00010)
- Citrate cycle, second carbon oxidation, 2-oxoglutarate => oxaloacetate (M00011)
- Gluconeogenesis, oxaloacetate => fructose-6P (M00003)
